Carbon fixation in photosynthetic organisms in Mycobacterium smegmatis (strain ATCC 700084 / mc(2)155)
Subsystem of Path2Models BMID000000141548, a genome-scale metabolic model of Mycobacterium smegmatis (strain ATCC 700084 / mc(2)155). It holds 16 reactions and 22 genes.
The model assigns no subsystems; reactions are grouped by the KEGG pathway of their KEGG reaction, so a group may be only a fragment of its pathway. Arrows are two-way because the pipeline did not curate directions.

1. D-fructose-1,6-bisphosphate D-glyceraldehyde-3-phosphate-lyase (glycerone-phosphate-forming), EC 4.1.2.13
   D-fructofuranose 1,6-bisphosphate(4-) <-> D-glyceraldehyde 3-phosphate + glycerone phosphate  (intracellular)
   Genes: MSMEG_0752 or MSMEG_3507

2. D-glyceraldehyde-3-phosphate:NAD+ oxidoreductase (phosphorylating), EC 1.2.1.12, 1.2.1.13, 1.2.1.59
   H(+) + NADH(2-) + 3-phosphonato-D-glyceroyl phosphate(4-) <-> D-glyceraldehyde 3-phosphate + NAD(+) + phosphate  (intracellular)
   Genes: MSMEG_3084

3. D-glyceraldehyde-3-phosphate aldose-ketose-isomerase, EC 5.3.1.1
   glycerone phosphate <-> D-glyceraldehyde 3-phosphate  (intracellular)
   Genes: MSMEG_3086 or MSMEG_6785

4. Sedoheptulose-7-phosphate:D-glyceraldehyde-3-phosphate glycolaldehyde transferase, EC 2.2.1.1
   sedoheptulose 7-phosphate(2-) + D-glyceraldehyde 3-phosphate <-> D-xylulose 5-phosphate(2-) + D-ribose 5-phosphate  (intracellular)
   Genes: MSMEG_2165 or MSMEG_2166 or MSMEG_3103 or MSMEG_4436

5. D-ribose-5-phosphate aldose-ketose-isomerase, EC 5.3.1.20, 5.3.1.6
   D-ribulose 5-phosphate(2-) <-> D-ribose 5-phosphate  (intracellular)
   Genes: MSMEG_3272 or MSMEG_4684 or MSMEG_6787

6. D-Ribulose-5-phosphate 3-epimerase, EC 5.1.3.1
   D-xylulose 5-phosphate(2-) <-> D-ribulose 5-phosphate(2-)  (intracellular)
   Genes: MSMEG_3066

7. D-Fructose 6-phosphate:D-glyceraldehyde-3-phosphate glycolaldehyde transferase, EC 2.2.1.1
   D-xylulose 5-phosphate(2-) + D-erythrose 4-phosphate(2-) <-> D-glyceraldehyde 3-phosphate + beta-D-fructofuranose 6-phosphate(2-)  (intracellular)
   Genes: MSMEG_2165 or MSMEG_2166 or MSMEG_3103 or MSMEG_4436

8. D-glyceraldehyde-3-phosphate:NADP+ oxidoreductase (phosphorylating), EC 1.2.1.13, 1.2.1.59
   H(+) + 3-phosphonato-D-glyceroyl phosphate(4-) + NADPH <-> NADP(+) + D-glyceraldehyde 3-phosphate + phosphate  (intracellular)
   Genes: MSMEG_3084

9. D-Fructose-1,6-bisphosphate 1-phosphohydrolase, EC 3.1.3.11
   H2O + D-fructofuranose 1,6-bisphosphate(4-) <-> beta-D-fructofuranose 6-phosphate(2-) + phosphate  (intracellular)
   Genes: MSMEG_5239 or MSMEG_2366 or MSMEG_3947

10. (S)-malate:NAD+ oxidoreductase (decarboxylating), EC 1.1.1.38, 1.1.1.39, 1.1.1.40, 4.1.1.3
   NAD(+) + (S)-malate <-> NADH(2-) + CO(2) + pyruvate  (intracellular)
   Genes: MSMEG_5055

11. phosphate:oxaloacetate carboxy-lyase (adding phosphate;phosphoenolpyruvate-forming), EC 4.1.1.31
   H(+) + oxaloacetate + phosphate <-> CO(2) + H2O + phosphoenolpyruvate  (intracellular)
   Genes: MSMEG_3097 or MSMEG_0255

12. ATP:oxaloacetate carboxy-lyase (transphosphorylating;phosphoenolpyruvate-forming), EC 4.1.1.49
   CO(2) + ADP + phosphoenolpyruvate <-> ATP + oxaloacetate  (intracellular)
   Genes: MSMEG_0255 or MSMEG_3097

13. L-Aspartate:2-oxoglutarate aminotransferase, EC 2.6.1.1
   oxaloacetate + L-glutamate <-> 2-oxoglutarate + L-aspartate(1-)  (intracellular)
   Genes: MSMEG_0688

14. L-Alanine:2-oxoglutarate aminotransferase, EC 2.6.1.2
   pyruvate + L-glutamate <-> 2-oxoglutarate + L-alanine zwitterion  (intracellular)
   Genes: MSMEG_0688 or MSMEG_2659

15. Sedoheptulose 1,7-bisphosphate D-glyceraldehyde-3-phosphate-lyase, EC 4.1.2.-, 4.1.2.13
   D-erythrose 4-phosphate(2-) + glycerone phosphate <-> sedoheptulose 1,7-bisphosphate(4-)  (intracellular)
   Genes: MSMEG_0752 or MSMEG_3507

16. ATP:3-phospho-D-glycerate 1-phosphotransferase, EC 2.7.2.3
   3-phosphonato-D-glyceroyl phosphate(4-) + ADP <-> 3-phospho-D-glycerate + ATP  (intracellular)
   Genes: MSMEG_3085

Genes: MSMEG_0752, MSMEG_3507, MSMEG_3084, MSMEG_3086, MSMEG_6785, MSMEG_5239, MSMEG_2366, MSMEG_3947, MSMEG_3085, MSMEG_2165, MSMEG_2166, MSMEG_3103, MSMEG_4436, MSMEG_3272, MSMEG_4684, MSMEG_6787, MSMEG_3066, MSMEG_0688, MSMEG_2659, MSMEG_3097, MSMEG_0255, MSMEG_5055